One subsystem of AGORA2 Escherichia coli KTE209, a genome-scale metabolic model of Escherichia coli KTE209, version 2.01: 4 reactions and 2 genes.

1. Coniferyl aldehyde:NADP oxidoreductase
   Coniferaldehyde + Water + Nicotinamide adenine dinucleotide phosphate <=> Ferulate + 2 proton + Nicotinamide adenine dinucleotide phosphate - reduced  (cytosol)
   Genes: A15S_RS04695 or WP_000173201.1

2. Coniferyl aldehyde:NAD oxidoreductase
   Coniferaldehyde + Water + Nicotinamide adenine dinucleotide <=> Ferulate + 2 proton + Nicotinamide adenine dinucleotide - reduced  (cytosol)
   Genes: WP_000173201.1 or A15S_RS04695

3. sinapoyl aldehyde:NADP oxidoreductase
   Water + Nicotinamide adenine dinucleotide phosphate + Sinapaldehyde <=> 2 proton + Nicotinamide adenine dinucleotide phosphate - reduced + Sinapate  (cytosol)
   Genes: A15S_RS04695 or WP_000173201.1

4. sinapoyl aldehyde:NAD oxidoreductase
   Water + Nicotinamide adenine dinucleotide + Sinapaldehyde <=> 2 proton + Nicotinamide adenine dinucleotide - reduced + Sinapate  (cytosol)
   Genes: A15S_RS04695 or WP_000173201.1

Genes: A15S_RS04695, WP_000173201.1

Subsystem: Phenylpropanoid biosynthesis